Organism: Saccharomyces cerevisiae
Category: Metabolite Pathway / Metabolic

Description:
The biosynthesis of cardiolipin (CL) begins in the endoplasmic reticulum. Glycerone phosphate interacts with an NADPH resulting in the release of NADP and glycerol 3-phosphate. Glycerol 3-phosphate reacts with glycerol-3-phosphate O-acyltransferase resulting in the release of 1-acyl-sn-glycerol 3-phosphate (lysophosphatidic acid or LysoPA). The resulting compound reacts with an acyl-CoA via lysophosphatidate acyltransferase, resulting in the release of a phosphatidic acid (PA or 1,2-diacyl-sn-glycerol 3-phosphate). Phosphatidic acid is transported to the mitochondrial outer membrane. Once in, it gets transported into the mitochondrial inner membrane. The phosphatidic acid reacts with cytidine triphosphate through a phosphatidate cytidyltransferase resulting in the release of a CDP-diacylglycerol (CDP-DG). The resulting compound reacts with a glycerol 3-phosphate through a CDP-diacylglycerol-glycerol-3-phosphate 3-phosphatidyltransferase resulting in the release of cytidine monophosphate and phosphatidylglycerophosphate (PGP). PGP reacts with phosphatidylglycerophosphatase GEP4 resulting in the release of phosphatidylglycerol (PG). PG reacts with a CDP-DG through a cardiolipin synthase resulting in the release of CL and cytidine monophosphate. Cardiolipin remodelling begins with the removal of an acyl chain to form 1-monolysocardiolipin (1-MLCL) via the lipase Cld1p. This is followed by the enzyme Taz1p transferring an acyl chain from a phospholipid (e.g. phosphatidylcholine) to reform cardiolipin.

Proteins:
Glycerol-3-phosphate O-acyltransferase 2 (GPT2, P36148); Glycerol-3-phosphate O-acyltransferase 1 (SCT1, P32784); acyl-CoA:lyso-phospholipid acyltransferase (ALE1, Q08548); Probable 1-acyl-sn-glycerol-3-phosphate acyltransferase (SLC1, P33333); Lipase 4 (TGL4, P36165); Lysophosphatidic acid:oleoyl-CoA acyltransferase 1 (LOA1, Q06508); Lipase 5 (TGL5, Q12043); CDP-diacylglycerol--glycerol-3-phosphate 3-phosphatidyltransferase (PGS1, P25578); Phosphatidate cytidylyltransferase, mitochondrial (TAM41, P53230); Phosphatidylglycerophosphatase GEP4, mitochondrial (GEP4, P38812); Protein UPS1, mitochondrial (UPS1, Q05776); Mitochondrial distribution and morphology protein 34 (MDM34, P53083); Phosphatidate cytidylyltransferase (CDS1, P38221); Mitochondrial distribution and morphology protein 35 (MDM35, O60200); Maintenance of mitochondrial morphology protein 1 (MMM1, P41800); Mitochondrial distribution and morphology protein 10 (MDM10, P18409); Mitochondrial distribution and morphology protein 12 (MDM12, Q92328); Cardiolipin synthase (CMP-forming) (CRD1, Q07560); lipase Cldp1 (CENPK1137D_3078, N1P9W4); transacylase Taz1p (CENPK1137D_1833, N1NWI7)

Metabolites:
(2E)-Hexadecenoyl-CoA; 1-MLCL(0:0/16:0/16:0/16:0); 1-palmitoylglycerol 3-phosphate; 2-MLCL(16:0/16:0/16:0/0:0); CDP-DG(14:0/14:1(9Z)); CDP-DG(16:0/16:0); CL(14:0/14:1(9Z)/22:0/22:1(11Z)); Coenzyme A; Cytidine monophosphate; Cytidine triphosphate; Glycerol 3-phosphate; Glycerone phosphate; Hydrogen Ion; NADP; NADPH; PA(14:0/14:1(9Z)); PG(16:0/16:0); PGP(16:0/16:0); Palmityl-CoA; Phosphate; Pyrophosphate; Water

Steps:
1. Hydrogen Ion + Glycerone phosphate + NADPH => NADP + Glycerol 3-phosphate
2. (2E)-Hexadecenoyl-CoA + Glycerol 3-phosphate => Coenzyme A + 1-palmitoylglycerol 3-phosphate; enzyme: Glycerol-3-phosphate O-acyltransferase (GPT2, SCT1)
3. Palmityl-CoA + 1-palmitoylglycerol 3-phosphate => Coenzyme A + PA(14:0/14:1(9Z)); enzyme: oleoyl-CoA: lysophosphatidate acyltransferase (LOA1, ALE1, TGL4, SLC1, TGL5)
4. Transport: PA(14:0/14:1(9Z)) [Mitochondrial Outer Membrane] => PA(14:0/14:1(9Z)) [Inner Membrane]; transporter: Ups1/Mdm35p heterodimer (UPS1, MDM35)
5. Transport: PA(14:0/14:1(9Z)) [Endoplasmic Reticulum] => PA(14:0/14:1(9Z)) [Mitochondrial Outer Membrane]; transporter: ERMES COMPLEX (MMM1, MDM12, MDM10, MDM34)
6. PA(14:0/14:1(9Z)) + Cytidine triphosphate + Hydrogen Ion => CDP-DG(14:0/14:1(9Z)) + Pyrophosphate; enzyme: Phosphatidate cytidylyltransferase (CDS1, TAM41); EC 2.7.7.41
7. CDP-DG(14:0/14:1(9Z)) + Glycerol 3-phosphate => Cytidine monophosphate + PGP(16:0/16:0) + Hydrogen Ion; enzyme: CDP-diacylglycerol--glycerol-3-phosphate 3-phosphatidyltransferase (PGS1); EC 2.7.8.5
8. Water + PGP(16:0/16:0) => PG(16:0/16:0) + Phosphate; enzyme: Phosphatidylglycerophosphatase GEP4, mitochondrial (GEP4); EC 3.1.3.27
9. PG(16:0/16:0) + CDP-DG(16:0/16:0) => Cytidine monophosphate + Hydrogen Ion + CL(14:0/14:1(9Z)/22:0/22:1(11Z)); enzyme: Cardiolipin synthase (CMP-forming) (CRD1); EC 2.7.8.41
10. CL(14:0/14:1(9Z)/22:0/22:1(11Z)) => CL(14:0/14:1(9Z)/22:0/22:1(11Z)) (the change is not specified)
11. CL(14:0/14:1(9Z)/22:0/22:1(11Z)) => 1-MLCL(0:0/16:0/16:0/16:0); enzyme: lipase Cldp1 (CENPK1137D_3078)
12. 1-MLCL(0:0/16:0/16:0/16:0) => 2-MLCL(16:0/16:0/16:0/0:0)
13. 2-MLCL(16:0/16:0/16:0/0:0) => 2-MLCL(16:0/16:0/16:0/0:0) (the change is not specified)
14. 2-MLCL(16:0/16:0/16:0/0:0) => CL(14:0/14:1(9Z)/22:0/22:1(11Z)); enzyme: transacylase Taz1p (CENPK1137D_1833)

References:
PMID 8196651, PMID 7961476, PMID 15210723, PMID 7476212, PMID 8789261, PMID 9169874, PMID 11544256, PMID 8196765, PMID 24374639, PMID 7608137, PMID 1332308, PMID 8972579, PMID 8203164

Pathway: Cardiolipin Biosynthesis CL(14:0/14:1(9Z)/22:0/22:1(11Z)) (SMP0007808, PW008666)